L-tryptophan biosynthesis in an organism or community that the file does not name
Subsystem of Leptolyngbya_sp.O-77 (paromita98/RECONSTRUCTION-OF-GENOME-SCALE-METABOLIC-MODEL), a genome-scale metabolic model of an organism or community that the file does not name. It holds 7 reactions and 8 genes.

- NH3 + Chorismate → H2O + H+ + Pyruvate + Anthranilate in the cytosol. chorismate pyruvate-lyase (amino-accepting; anthranilate-forming) (EC 4.1.3.27), encoded by NZ_AP017367_1_3964487_3965068 and NZ_AP017367_1_4929096_4927561.
- PRPP + Anthranilate → PPi + H+ + N-5-phosphoribosyl-anthranilate in the cytosol. N-(5-Phospho-D-ribosyl)anthranilate:pyrophosphate phosphoribosyl-transferase (EC 2.4.2.18), encoded by NZ_AP017367_1_4571124_4570222.
- N-5-phosphoribosyl-anthranilate ⇌ 1-(2-carboxyphenylamino)-1-deoxyribulose 5-phosphate in the cytosol. N-(5-Phospho-beta-D-ribosyl)anthranilate ketol-isomerase (EC 5.3.1.24), encoded by NZ_AP017367_1_1301433_1300801.
- H+ + 1-(2-carboxyphenylamino)-1-deoxyribulose 5-phosphate → H2O + CO2 + Indoleglycerol phosphate in the cytosol. 1-(2-Carboxyphenylamino)-1-deoxy-D-ribulose-5-phosphate carboxy-lyase(cyclizing) (EC 4.1.1.48), encoded by NZ_AP017367_1_3705134_3705919.
- Indoleglycerol phosphate ⇌ indol + Glyceraldehyde3-phosphate in the cytosol. (1S,2R)-1-C-(indol-3-yl)glycerol 3-phosphate D-glyceraldehyde-3-phosphate-lyase (EC 4.2.1.20), encoded by NZ_AP017367_1_2715147_2715887 and NZ_AP017367_1_5188923_5187733.
- L-Serine + indol → H2O + L-Tryptophan in the cytosol. L-serine hydro-lyase (adding indole; L-tryptophan-forming) (EC 4.2.1.20), encoded by NZ_AP017367_1_2715147_2715887 and NZ_AP017367_1_5188923_5187727.
- L-Glutamine + Chorismate → H+ + Pyruvate + L-Glutamate + Anthranilate in the cytosol. Chorismate pyruvate-lyase (amino-accepting) (EC 4.1.3.27), encoded by NZ_AP017367_1_3964487_3965068 and NZ_AP017367_1_4929096_4927561.